Pyruvate metabolism in Mycoplasmoides pneumoniae MAC
Subsystem of 1263835.4 (emmamglass/Bacterial_Pathogens_GENRE_Database), a genome-scale metabolic model of Mycoplasmoides pneumoniae MAC. It holds 4 reactions and 3 genes.
The model file names no subsystems; reactions are grouped by the subsystem or pathway that their identifiers have in BiGG, VMH, KEGG or MetaCyc, so a group may be only a fragment of its pathway.
Gene identifiers with a prefix, such as mpn:MPN303, appear to be sequence matches in KEGG and can belong to other species.

- (R)-S-Lactoylglutathione + H2O <-> D-Lactate + GSH + H+ in the cytosol. Glyoxalase Ii (EC 3.1.2.6), encoded by haxi:HAALTHF_35130n.
- NTP + Pyruvate <-> NDP + Phosphoenolpyruvate + H+ in the cytosol. NTP:pyruvate O2-phosphotransferase (EC 2.7.1.40), encoded by mpn:MPN303.
- PPi + Oxaloacetate <-> Phosphate + CO2 + Phosphoenolpyruvate in the cytosol. Diphosphate:Oxaloacetate Carboxy-Lyase (Transphosphorylating;Phosphoenolpyruvate-Forming) (EC 4.1.1.38), no gene assigned.
- 2-Oxopropanal + H2O -> H+ + D-Lactate in the cytosol. (R)-Lactate Hydro-Lyase (EC 4.2.1.130), encoded by cbra:A6J81_03355.

Genes: haxi:HAALTHF_35130n, mpn:MPN303, cbra:A6J81_03355